One subsystem of Lactobacillus brevis ATCC 14869 (Tjmoutinho/Lactobacillus), a genome-scale metabolic model of Levilactobacillus brevis ATCC 14869 = DSM 20054: 7 reactions and 4 genes.
The model file names no subsystems; reactions are grouped by the subsystem or pathway that their identifiers have in BiGG, VMH, KEGG or MetaCyc, so a group may be only a fragment of its pathway.

1. UDP-N-acetylmuramoyl-L-alanyl-D-glutamate:L-lysine gamma-ligase (ADP-forming), EC 6.3.2.7
   ATP + L-Lysine + UDP-N-acetylmuramoyl-L-alanyl-D-glutamate ⇌ ADP + Phosphate + H+ + UDP-N-acetylmuramoyl-L-alanyl-D-glutamyl-L-lysine  (cytosol)
   Genes: 649758_._3_._peg_._1799

2. Undecaprenyl-diphosphate phosphohydrolase, EC 3.6.1.27
   H2O + Bactoprenyl diphosphate → Phosphate + 2 H+ + Undecaprenylphosphate  (cytosol)

3. UDPMurAc(oyl-L-Ala-D-gamma-Glu-L-Lys-D-Ala-D-Ala):undecaprenyl-phosphate phospho-N-acetylmuramoyl-pentapeptide-transferase, EC 2.7.8.13
   Undecaprenylphosphate + UDPMurAc(oyl-L-Ala-D-gamma-Glu-L-Lys-D-Ala-D-Ala) ⇌ UMP + MurAc(oyl-L-Ala-D-gamma-Glu-L-Lys-D-Ala-D-Ala)-diphospho- undecaprenol  (cytosol)
   Genes: 649758_._3_._peg_._335

4. UDP-N-acetylmuramoyl-L-alanyl-gamma-D-glutamyl-meso-2,6-diaminopimeloyl-D-alanyl-D-alanine:undecaprenyl-phosphate phospho-N-acetylmuramoyl-pentapeptide-transferase, EC 2.7.8.13
   Undecaprenylphosphate + UDP-N-acetylmuramoyl-L-alanyl-D-glutamyl-6-carboxy-L-lysyl-D-alanyl- D-alanine ⇌ UMP + Undecaprenyl-diphospho-N-acetylmuramoyl-L-alanyl-D-glutamyl-meso-2-6-diaminopimeloyl-D-alanyl-D-alanine  (cytosol)
   Genes: 649758_._3_._peg_._335

5. UDP-N-acetyl-D-glucosamine:undecaprenyl-diphospho-N-acetylmuramoyl-L-alanyl-gamma-D-glutamyl-meso-2,6-diaminopimeloyl-D-alanyl-D-alanine 4-beta-N-acetylglucosaminlytransferase, EC 2.4.1.227
   UDP-N-acetylglucosamine + Undecaprenyl-diphospho-N-acetylmuramoyl-L-alanyl-D-glutamyl-meso-2-6-diaminopimeloyl-D-alanyl-D-alanine ⇌ UDP + Undecaprenyl-diphospho-N-acetylmuramoyl--N-acetylglucosamine-L-ala-D-glu-meso-2-6-diaminopimeloyl-D-ala-D-ala  (cytosol)
   Genes: 649758_._3_._peg_._333

6. UDP-N-acetyl-D-glucosamine:N-acetyl-alpha-D-muramyl(oyl-L-Ala-gamma-D-Glu-L-Lys-D-Ala-D-Ala)-diphosphoundecaprenol 4-beta-N-acetylglucosaminlytransferase, EC 2.4.1.227
   UDP-N-acetylglucosamine + MurAc(oyl-L-Ala-D-gamma-Glu-L-Lys-D-Ala-D-Ala)-diphospho- undecaprenol ⇌ UDP + Undecaprenyl-diphospho-N-acetylmuramoyl-(N-acetylglucosamine)-L-alanyl-gamma-D-glutamyl-L-lysyl-D-alanyl-D-alanine  (cytosol)
   Genes: 649758_._3_._peg_._333

7. Undecaprenyl-diphospho-N-acetylmuramoyl-(N-acetylglucosamine)-L-alanyl-gamma-D-glutamyl-L-lysyl-D-alanyl-D-alanine:ammonia ligase (ADP-forming), EC 6.3.5.-
   ATP + NH3 + Undecaprenyl-diphospho-N-acetylmuramoyl-(N-acetylglucosamine)-L-alanyl-gamma-D-glutamyl-L-lysyl-D-alanyl-D-alanine → ADP + Phosphate + H+ + Undecaprenyl-diphospho-N-acetylmuramoyl-(N-acetylglucosamine)-L-alanyl-D-isoglutaminyl-L-lysyl-D-alanyl-D-alanine  (cytosol)
   Genes: 649758_._3_._peg_._1808

Subsystem: Peptidoglycan biosynthesis